Pathway: 2-Oxocarboxylic acid metabolism - Ralstonia pseudosolanacearum RS 476
KEGG pathway rpu01210
Organism: Ralstonia pseudosolanacearum RS 476 (Prokaryotes > Bacteria > Betaproteobacteria > Ralstonia)
Projected from a reference pathway through KEGG orthologs, so not all of it need apply to this organism.
Only part of this genome's gene assignments is listed here.
Class: Pathway map

2-Oxocarboxylic acids, also called 2-oxo acids and alpha-keto acids, are the most elementary set of metabolites that includes pyruvate (2-oxopropanoate), 2-oxobutanoate, oxaloacetate (2-oxosuccinate) and 2-oxoglutarate. This diagram illustrates the architecture of chain extension and modification reaction modules for 2-oxocarboxylic acids. The chain extension module RM001 is a tricarboxylic pathway where acetyl-CoA derived carbon is used to extend the chain length by one. The chain modification modules RM002 (including RM032) and RM033, together with a reductive amination step (RC00006 or RC00036), generate basic and branched-chain amino acids, respectively. The modification module RM030 is used in the biosynthesis of glucosinolates, a class of plant secondary metabolites, for conversion to oxime followed by addition of thio-glucose moiety. Furthermore, the chain extension from 2-oxoadipate to 2-oxosuberate is followed by coenzyme B biosynthesis in methonogenic archaea.

Valine/isoleucine biosynthesis, pyruvate => valine / 2-oxobutanoate => isoleucine (module M00019, complete in this genome)
Step 1: Pyruvate => (S)-2-Acetolactate. (S)-2-Acetolactate + CO2 <=> 2 Pyruvate (R00226, EC 2.2.1.6). Catalysed by acetolactate synthase I/II/III large subunit: CDC45_06970, ilvB (CDC45_10600); acetolactate synthase I/III small subunit: CDC45_10595.
Step 2: (S)-2-Acetolactate <=> 3-Hydroxy-3-methyl-2-oxobutanoic acid (R05071, EC 1.1.1.86). Catalysed by ketol-acid reductoisomerase: CDC45_10590.
Step 3: 3-Hydroxy-3-methyl-2-oxobutanoic acid => (R)-2,3-Dihydroxy-3-methylbutanoate. (R)-2,3-Dihydroxy-3-methylbutanoate + NADP+ <=> 3-Hydroxy-3-methyl-2-oxobutanoic acid + NADPH + H+ (R04440, EC 1.1.1.86). Catalysed by ketol-acid reductoisomerase: CDC45_10590.
Alternative to steps 2-3: (S)-2-Acetolactate => (R)-2,3-Dihydroxy-3-methylbutanoate. (R)-2,3-Dihydroxy-3-methylbutanoate + NADP+ <=> (S)-2-Acetolactate + NADPH + H+ (R04439, EC 1.1.1.86). Catalysed by ketol-acid reductoisomerase: CDC45_10590.
Step 4: (R)-2,3-Dihydroxy-3-methylbutanoate => 3-Methyl-2-oxobutanoic acid. (R)-2,3-Dihydroxy-3-methylbutanoate <=> 3-Methyl-2-oxobutanoic acid + H2O (R04441, EC 4.2.1.9). Catalysed by dihydroxy-acid dehydratase: ilvD (CDC45_12280).
Step 5: 3-Methyl-2-oxobutanoic acid <=> L-Valine. L-Valine + 2-Oxoglutarate <=> 3-Methyl-2-oxobutanoic acid + L-Glutamate (R01214, EC 2.6.1.42). Catalysed by branched-chain amino acid aminotransferase: CDC45_02935, CDC45_24300, CDC45_24465.
Step 6: New starting compound: 2-Oxobutanoate => (S)-2-Aceto-2-hydroxybutanoate. Pyruvate + 2-Oxobutanoate <=> (S)-2-Aceto-2-hydroxybutanoate + CO2 (R08648, EC 2.2.1.6). Catalysed by acetolactate synthase I/II/III large subunit: CDC45_06970, ilvB; acetolactate synthase I/III small subunit: CDC45_10595.
Step 7: (S)-2-Aceto-2-hydroxybutanoate <=> (R)-3-Hydroxy-3-methyl-2-oxopentanoate (R05069, EC 1.1.1.86). Catalysed by ketol-acid reductoisomerase: CDC45_10590.
Step 8: (R)-3-Hydroxy-3-methyl-2-oxopentanoate => (R)-2,3-Dihydroxy-3-methylpentanoate. (R)-2,3-Dihydroxy-3-methylpentanoate + NADP+ <=> (R)-3-Hydroxy-3-methyl-2-oxopentanoate + NADPH + H+ (R05068, EC 1.1.1.86). Catalysed by ketol-acid reductoisomerase: CDC45_10590.
Step 9: (R)-2,3-Dihydroxy-3-methylpentanoate => (S)-3-Methyl-2-oxopentanoic acid. (R)-2,3-Dihydroxy-3-methylpentanoate <=> (S)-3-Methyl-2-oxopentanoic acid + H2O (R05070, EC 4.2.1.9). Catalysed by dihydroxy-acid dehydratase: ilvD.
Step 10: (S)-3-Methyl-2-oxopentanoic acid <=> L-Isoleucine. L-Isoleucine + 2-Oxoglutarate <=> (S)-3-Methyl-2-oxopentanoic acid + L-Glutamate (R02199, EC 2.6.1.42). Catalysed by branched-chain amino acid aminotransferase: CDC45_02935, CDC45_24300, CDC45_24465.

Citrate cycle, first carbon oxidation, oxaloacetate => 2-oxoglutarate (module M00010, complete in this genome)
Step 1: Oxaloacetate + Acetyl-CoA => Citrate. Citrate + CoA <=> Acetyl-CoA + H2O + Oxaloacetate (R00351, EC 2.3.3.1, 2.3.3.5). Catalysed by citrate synthase: gltA (CDC45_10185); 2-methylcitrate synthase: CDC45_18190.
Step 2: Citrate => Isocitrate. Citrate <=> cis-Aconitate + H2O (R01325, EC 4.2.1.3). Catalysed by aconitate hydratase 2 / 2-methylisocitrate dehydratase: acnB (CDC45_19280); aconitate hydratase A / 2-methylisocitrate dehydratase: acnA (CDC45_10245), acnA (CDC45_19270). Then: Isocitrate <=> cis-Aconitate + H2O (R01900, EC 4.2.1.3). Catalysed by aconitate hydratase 2 / 2-methylisocitrate dehydratase: acnB; aconitate hydratase A / 2-methylisocitrate dehydratase: acnA. Alternatively: Citrate <=> Isocitrate (R01324, EC 4.2.1.3). Catalysed by aconitate hydratase 2 / 2-methylisocitrate dehydratase: acnB; aconitate hydratase A / 2-methylisocitrate dehydratase: acnA.
Step 3: Isocitrate => 2-Oxoglutarate. Isocitrate + NADP+ <=> Oxalosuccinate + NADPH + H+ (R01899, EC 1.1.1.42). Catalysed by isocitrate dehydrogenase: CDC45_12675. Then: Oxalosuccinate <=> 2-Oxoglutarate + CO2 (R00268, EC 1.1.1.42). Catalysed by isocitrate dehydrogenase: CDC45_12675. Alternatively: Isocitrate + NADP+ <=> 2-Oxoglutarate + CO2 + NADPH + H+ (R00267, EC 1.1.1.42). Catalysed by isocitrate dehydrogenase: CDC45_12675.

Ornithine biosynthesis, glutamate => ornithine (module M00028, complete in this genome)
Step 1: L-Glutamate => N-Acetyl-L-glutamate. Acetyl-CoA + L-Glutamate <=> CoA + N-Acetyl-L-glutamate (R00259, EC 2.3.1.1). Catalysed by amino-acid N-acetyltransferase: CDC45_18280; glutamate N-acetyltransferase / amino-acid N-acetyltransferase: CDC45_14425; amino-acid N-acetyltransferase: argA (CDC45_06445).
Step 2: N-Acetyl-L-glutamate => N-Acetyl-L-glutamate 5-phosphate. ATP + N-Acetyl-L-glutamate <=> ADP + N-Acetyl-L-glutamate 5-phosphate (R02649, EC 2.7.2.8). Catalysed by acetylglutamate kinase: argB (CDC45_00175).
Step 3: N-Acetyl-L-glutamate 5-phosphate => N-Acetyl-L-glutamate 5-semialdehyde. N-Acetyl-L-glutamate 5-semialdehyde + Orthophosphate + NADP+ <=> N-Acetyl-L-glutamate 5-phosphate + NADPH + H+ (R03443, EC 1.2.1.38). Catalysed by N-acetyl-gamma-glutamyl-phosphate reductase: argC (CDC45_00720).
Step 4: N-Acetyl-L-glutamate 5-semialdehyde => N-Acetylornithine. N-Acetylornithine + 2-Oxoglutarate <=> N-Acetyl-L-glutamate 5-semialdehyde + L-Glutamate (R02283, EC 2.6.1.11). Catalysed by acetylornithine/N-succinyldiaminopimelate aminotransferase: CDC45_12400.
Step 5: N-Acetylornithine => L-Ornithine. N-Acetylornithine + H2O <=> Acetate + L-Ornithine (R00669, EC 3.5.1.16). Catalysed by acetylornithine deacetylase: argE (CDC45_08455). Alternatively: N-Acetylornithine + L-Glutamate <=> L-Ornithine + N-Acetyl-L-glutamate (R02282, EC 2.3.1.35). Catalysed by glutamate N-acetyltransferase / amino-acid N-acetyltransferase: CDC45_14425.

Leucine biosynthesis, 2-oxoisovalerate => 2-oxoisocaproate (module M00432, complete in this genome)
Step 1: 3-Methyl-2-oxobutanoic acid + Acetyl-CoA => alpha-Isopropylmalate. alpha-Isopropylmalate + CoA <=> Acetyl-CoA + 3-Methyl-2-oxobutanoic acid + H2O (R01213, EC 2.3.3.13). Catalysed by 2-isopropylmalate synthase: CDC45_10575, leuA (CDC45_19225).
Step 2: alpha-Isopropylmalate => (2R,3S)-3-Isopropylmalate. alpha-Isopropylmalate <=> 2-Isopropylmaleate + H2O (R03968, EC 4.2.1.33). Catalysed by 3-isopropylmalate/(R)-2-methylmalate dehydratase large subunit: leuC (CDC45_10180); 3-isopropylmalate/(R)-2-methylmalate dehydratase small subunit: leuD (CDC45_10175). Then: (2R,3S)-3-Isopropylmalate <=> 2-Isopropylmaleate + H2O (R04001, EC 4.2.1.33). Catalysed by 3-isopropylmalate/(R)-2-methylmalate dehydratase large subunit: leuC; 3-isopropylmalate/(R)-2-methylmalate dehydratase small subunit: leuD.
Step 3: (2R,3S)-3-Isopropylmalate => 4-Methyl-2-oxopentanoate. (2R,3S)-3-Isopropylmalate + NAD+ <=> (2S)-2-Isopropyl-3-oxosuccinate + NADH + H+ (R04426, EC 1.1.1.85). Catalysed by 3-isopropylmalate dehydrogenase: leuB (CDC45_10170), CDC45_19265. Then: 4-Methyl-2-oxopentanoate + CO2 <=> (2S)-2-Isopropyl-3-oxosuccinate (R01652). Non-enzymatic.

Ectoine biosynthesis, aspartate => ectoine (module M00033, partly present)
Step 1: L-Aspartate => 4-Phospho-L-aspartate. ATP + L-Aspartate <=> ADP + 4-Phospho-L-aspartate (R00480, EC 2.7.2.4). Catalysed by aspartate kinase: CDC45_06010.
Step 2: 4-Phospho-L-aspartate => L-Aspartate 4-semialdehyde. L-Aspartate 4-semialdehyde + Orthophosphate + NADP+ <=> 4-Phospho-L-aspartate + NADPH + H+ (R02291, EC 1.2.1.11). Catalysed by aspartate-semialdehyde dehydrogenase: asd (CDC45_10165).
Step 3: L-Aspartate 4-semialdehyde => L-2,4-Diaminobutanoate. L-Glutamate + L-Aspartate 4-semialdehyde <=> 2-Oxoglutarate + L-2,4-Diaminobutanoate (R06977, EC 2.6.1.76). Catalysed by diaminobutyrate-2-oxoglutarate transaminase: ectB (CDC45_24795).
Step 4: L-2,4-Diaminobutanoate => N(gamma)-Acetyldiaminobutyrate. Reaction R06978.
Step 5: N(gamma)-Acetyldiaminobutyrate => Ectoine. Reaction R06979.

Isoleucine biosynthesis, pyruvate => 2-oxobutanoate (module M00535, partly present)
Step 1: Pyruvate => (R)-2-Methylmalate. Reaction R07399.
Step 2: (R)-2-Methylmalate => 2-Methylmaleate. (R)-2-Methylmalate <=> 2-Methylmaleate + H2O (R03896, EC 4.2.1.35). Catalysed by 3-isopropylmalate/(R)-2-methylmalate dehydratase large subunit: leuC; 3-isopropylmalate/(R)-2-methylmalate dehydratase small subunit: leuD.
Step 3: 2-Methylmaleate => D-erythro-3-Methylmalate. 2-Methylmaleate + H2O <=> D-erythro-3-Methylmalate (R03898, EC 4.2.1.35). Catalysed by 3-isopropylmalate/(R)-2-methylmalate dehydratase large subunit: leuC; 3-isopropylmalate/(R)-2-methylmalate dehydratase small subunit: leuD.
Step 4: D-erythro-3-Methylmalate => 2-Oxobutanoate. 2-Oxobutanoate + CO2 + NADH + H+ <=> D-erythro-3-Methylmalate + NAD+ (R00994, EC 1.1.1.85). Catalysed by 3-isopropylmalate dehydrogenase: leuB, CDC45_19265.

Further reactions
2-Oxoglutarate <=> L-Glutamate. L-Alanine + 2-Oxoglutarate <=> Pyruvate + L-Glutamate (R00258, EC 2.6.1.2). Catalysed by alanine-synthesizing transaminase: CDC45_06835.
Links 2-Oxoglutarate + L-Phenylalanine and L-Glutamate + Phenylpyruvate. L-Phenylalanine + 2-Oxoglutarate <=> Phenylpyruvate + L-Glutamate (R00694, EC 2.6.1.1). Catalysed by aspartate aminotransferase: CDC45_05625, CDC45_22335, CDC45_23815.
Links 2-Oxoglutarate + L-Tyrosine and L-Glutamate + 3-(4-Hydroxyphenyl)pyruvate. L-Tyrosine + 2-Oxoglutarate <=> 3-(4-Hydroxyphenyl)pyruvate + L-Glutamate (R00734, EC 2.6.1.1). Catalysed by aspartate aminotransferase: CDC45_05625, CDC45_22335, CDC45_23815.
2-Oxoglutarate => Succinyl-CoA. 2-Oxoglutarate + CoA + NAD+ <=> Succinyl-CoA + CO2 + NADH + H+ (R08549, EC 1.2.1.105). Catalysed by 2-oxoglutarate dehydrogenase E1 component: CDC45_06540, CDC45_24495; dihydrolipoyl dehydrogenase: lpdA (CDC45_06550), lpdA (CDC45_08255); 2-oxoglutarate dehydrogenase E2 component (dihydrolipoamide succinyltransferase): CDC45_06545.
2-Oxoadipate => Glutaryl-CoA. 2-Oxoadipate + CoA + NAD+ <=> Glutaryl-CoA + CO2 + NADH + H+ (R01933, EC 1.2.1.-). Catalysed by dihydrolipoyl dehydrogenase: lpdA; 2-oxoglutarate dehydrogenase E2 component (dihydrolipoamide succinyltransferase): CDC45_06545.
Pyruvate => Acetyl-CoA. Pyruvate + CoA + NAD+ <=> Acetyl-CoA + CO2 + NADH + H+ (R00209, EC 1.2.1.104). Catalysed by pyruvate dehydrogenase E1 component: aceE (CDC45_08240); dihydrolipoyl dehydrogenase: lpdA; pyruvate dehydrogenase E2 component (dihydrolipoyllysine-residue acetyltransferase): aceF (CDC45_08245).
3-Methyl-2-oxobutanoic acid => 2-Methylpropanoyl-CoA. 3-Methyl-2-oxobutanoic acid + CoA + NAD+ <=> 2-Methylpropanoyl-CoA + CO2 + NADH + H+ (R01210, EC 1.2.1.25). Catalysed by 2-oxoisovalerate dehydrogenase E1 component subunit alpha: pdhA (CDC45_09250); 2-oxoisovalerate dehydrogenase E1 component subunit beta: CDC45_09255; dihydrolipoyl dehydrogenase: lpdA; 2-oxoisovalerate dehydrogenase E2 component (dihydrolipoyl transacylase): CDC45_09260.
2-Oxobutanoate <=> (S)-2-Aminobutanoate. (S)-2-Aminobutanoate + 2-Oxoglutarate <=> 2-Oxobutanoate + L-Glutamate (R10991, EC 2.6.1.42). Catalysed by branched-chain amino acid aminotransferase: CDC45_02935, CDC45_24300, CDC45_24465.
(S)-3-Methyl-2-oxopentanoic acid => (S)-2-Methylbutanoyl-CoA. (S)-3-Methyl-2-oxopentanoic acid + CoA + NAD+ <=> (S)-2-Methylbutanoyl-CoA + CO2 + NADH + H+ (R03171, EC 1.2.1.25). Catalysed by 2-oxoisovalerate dehydrogenase E1 component subunit alpha: pdhA; 2-oxoisovalerate dehydrogenase E1 component subunit beta: CDC45_09255; dihydrolipoyl dehydrogenase: lpdA; 2-oxoisovalerate dehydrogenase E2 component (dihydrolipoyl transacylase): CDC45_09260.
Oxaloacetate <=> L-Aspartate. L-Aspartate + 2-Oxoglutarate <=> Oxaloacetate + L-Glutamate (R00355, EC 2.6.1.1). Catalysed by aspartate aminotransferase: CDC45_05625, CDC45_22335, CDC45_23815.
alpha-Isopropylmalate => (2R,3S)-3-Isopropylmalate. (2R,3S)-3-Isopropylmalate <=> alpha-Isopropylmalate (R10170, EC 4.2.1.33). Catalysed by 3-isopropylmalate/(R)-2-methylmalate dehydratase large subunit: leuC; 3-isopropylmalate/(R)-2-methylmalate dehydratase small subunit: leuD.
(2R,3S)-3-Isopropylmalate => 4-Methyl-2-oxopentanoate. (2R,3S)-3-Isopropylmalate + NAD+ <=> 4-Methyl-2-oxopentanoate + CO2 + NADH + H+ (R10052, EC 1.1.1.85). Catalysed by 3-isopropylmalate dehydrogenase: leuB, CDC45_19265.
4-Methyl-2-oxopentanoate <=> L-Leucine. L-Leucine + 2-Oxoglutarate <=> 4-Methyl-2-oxopentanoate + L-Glutamate (R01090, EC 2.6.1.42). Catalysed by branched-chain amino acid aminotransferase: CDC45_02935, CDC45_24300, CDC45_24465.
4-Methyl-2-oxopentanoate => 3-Methylbutanoyl-CoA. 4-Methyl-2-oxopentanoate + CoA + NAD+ <=> 3-Methylbutanoyl-CoA + CO2 + NADH + H+ (R01651, EC 1.2.1.25). Catalysed by 2-oxoisovalerate dehydrogenase E1 component subunit alpha: pdhA; 2-oxoisovalerate dehydrogenase E1 component subunit beta: CDC45_09255; dihydrolipoyl dehydrogenase: lpdA; 2-oxoisovalerate dehydrogenase E2 component (dihydrolipoyl transacylase): CDC45_09260.
2-(2'-Methylthio)ethylmalic acid <=> 3-(2'-Methylthio)ethylmalic acid (R08620, EC 4.2.1.170). Catalysed by 3-isopropylmalate/(R)-2-methylmalate dehydratase large subunit: leuC.
Links 2-Oxo-5-methylthiopentanoic acid and Homomethionine. 2-Oxo-5-methylthiopentanoic acid + L-Amino acid <=> Homomethionine + 2-Oxo acid (R08622, EC 2.6.1.-). Catalysed by branched-chain amino acid aminotransferase: CDC45_02935, CDC45_24300, CDC45_24465.
2-(3'-Methylthio)propylmalic acid <=> 3-(3'-Methylthio)propylmalic acid (R08624, EC 4.2.1.170). Catalysed by 3-isopropylmalate/(R)-2-methylmalate dehydratase large subunit: leuC.
Links 2-Oxo-6-methylthiohexanoic acid and Dihomomethionine. 2-Oxo-6-methylthiohexanoic acid + L-Amino acid <=> Dihomomethionine + 2-Oxo acid (R08626, EC 2.6.1.-). Catalysed by branched-chain amino acid aminotransferase: CDC45_02935, CDC45_24300, CDC45_24465.
2-(4'-Methylthio)butylmalic acid <=> 3-(4'-Methylthio)butylmalic acid (R08628, EC 4.2.1.170). Catalysed by 3-isopropylmalate/(R)-2-methylmalate dehydratase large subunit: leuC.
2-(5'-Methylthio)pentylmalic acid <=> 3-(5'-Methylthio)pentylmalic acid (R08634, EC 4.2.1.170). Catalysed by 3-isopropylmalate/(R)-2-methylmalate dehydratase large subunit: leuC.
2-(6'-Methylthio)hexylmalic acid <=> 3-(6'-Methylthio)hexylmalic acid (R08641, EC 4.2.1.170). Catalysed by 3-isopropylmalate/(R)-2-methylmalate dehydratase large subunit: leuC.
2-(7'-Methylthio)heptylmalic acid <=> 3-(7'-Methylthio)heptylmalic acid (R08645, EC 4.2.1.170). Catalysed by 3-isopropylmalate/(R)-2-methylmalate dehydratase large subunit: leuC.

Modules complete in this genome
Valine/isoleucine biosynthesis, pyruvate => valine / 2-oxobutanoate => isoleucine (M00019)
Ornithine biosynthesis, glutamate => ornithine (M00028)
Citrate cycle, first carbon oxidation, oxaloacetate => 2-oxoglutarate (M00010)
Citrate cycle, second carbon oxidation, 2-oxoglutarate => oxaloacetate (M00011)
Leucine biosynthesis, 2-oxoisovalerate => 2-oxoisocaproate (M00432)
Pyruvate oxidation, pyruvate => acetyl-CoA (M00307)
